Lysine metabolism in Enterococcus faecalis T8
Subsystem of AGORA2 Enterococcus faecalis T8, a genome-scale metabolic model of Enterococcus faecalis T8, version 2.01. It holds 9 reactions and 13 genes.

reaction | equation | compartment | EC | gene rule | PMID
ACCOALYS2: Lysine biosynthesis AAA pathway 2/AcetylCoA to Lysine | N2-Acetyl-L-aminoadipyl-delta-phosphate + NADPH -> N2-Acetyl-L-aminoadipate semialdehyde + NADP+ + phosphate | cytosol | - | WP_002377801.1 or EFYG_RS07155 | -
CELYSOR: N2-(D-1-carboxylethyl)-L-lysine:NADP+ oxidoreductase (L-lysine-forming) | H2O + Lysopine + NADP+ <-> H+ + L-lysine + NADPH + Pyruvate | cytosol | - | EFYG_RS11855 or WP_002385075.1 or EFYG_RS13950 or WP_002388312.1 | -
LYSDC: lysine decarboxylase | H+ + L-lysine -> 1,5-Diaminopentane + CO2 | cytosol | 4.1.1.18 | - | -
4HTHDS: 4-hydroxy-tetrahydrodipicolinate synthase | L-Aspartate 4-semialdehyde + Pyruvate <-> 4-hydroxy-tetrahydrodipicolinate + H2O + H+ | cytosol | - | 565639.4.1038.peg | -
4HTHDR: 4-hydroxy-tetrahydrodipicolinate reductase | 4-hydroxy-tetrahydrodipicolinate + H+ + NADH <-> H2O + NAD+ + 2,3,4,5-Tetrahydrodipicolinate | cytosol | - | 565639.4.580.peg | -
26DAPLLATi: L,L-diaminopimelate aminotransferase (irreversible) | L-glutamate + H2O + H+ + 2,3,4,5-Tetrahydrodipicolinate -> LL-2,6-Diaminoheptanedioate + 2-Oxoglutarate | cytosol | - | 565639.4.839.peg | -
DAPE: diaminopimelate epimerase | LL-2,6-Diaminoheptanedioate <-> meso-2,6-Diaminoheptanedioate | cytosol | 5.1.1.7 | WP_002385316.1 or EFYG_RS05185 | -
ACEDIPIT: Acetyl-L,L-diaminopimelate aminotransferase | 2-Oxoglutarate + N6-Acetyl-LL-2,6-diaminoheptanedioate <-> N Acetyl L 2 amino 6 oxopimelate + L-glutamate | cytosol | 2.6.1.- | 565639.4.840.peg | -
DAPDAi: N-acetyl-L,L-diaminopimelate deacetylase irreversible | H2O + N6-Acetyl-LL-2,6-diaminoheptanedioate -> LL-2,6-Diaminoheptanedioate + Acetate | cytosol | - | 565639.4.133_17.peg | -

Genes: 565639.4.839.peg, 565639.4.580.peg, 565639.4.1038.peg, WP_002377801.1, EFYG_RS07155, 565639.4.840.peg, EFYG_RS11855, WP_002385075.1, EFYG_RS13950, WP_002388312.1, 565639.4.133_17.peg, WP_002385316.1, EFYG_RS05185